One subsystem of Gut microbiome atlas model msp_0488, a genome-scale metabolic model of Acidaminococcus massiliensis (metagenomic species pangenome msp_0488): 3 reactions.
The model file names no subsystems; reactions are grouped by the subsystem or pathway that their identifiers have in BiGG, VMH, KEGG or MetaCyc, so a group may be only a fragment of its pathway.

reaction | equation | compartment | EC | gene rule | PMID
3'-Phospho-5'-adenylyl sulfate 3'(2')-phosphohydrolase | H2O + 3-phosphoadenylylsulfate → Phosphate + H+ + APS | cytosol | 3.1.3.7 | - | -
Sulfur:oxygen oxidoreductase | H2O + O2 + S → H+ + Sulfite | cytosol | 1.13.11.18 | - | -
hydrogen-sulfide:NADP+ oxidoreductase | 3 NADPH + 4 H+ + Sulfite → 3 H2O + 3 NADP + H2S | cytosol | 1.8.1.2, 1.8.2.2 | - | -

Subsystem: Sulfur metabolism